Pyruvate metabolism in an organism or community that the file does not name
Subsystem of iCTH659 (maranasgroup/iCTH669), a genome-scale metabolic model of an organism or community that the file does not name. It holds 9 reactions and 7 genes.
The model file names no subsystems; reactions are grouped by the subsystem or pathway that their identifiers have in BiGG, VMH, KEGG or MetaCyc, so a group may be only a fragment of its pathway.

- Oxaloacetate_c + H plus c -> Pyruvate_c + CO2_c in the cytosol. Oxaloacetate decarboxylase (EC 1.1.1.38, 1.1.1.40, 4.1.1.3, 4.1.1.112), encoded by GenBank_Conserved_carboxylase_region_Clo1313_1523 or GenBank_malic_protein_NAD__binding_protein_Clo1313_1879.
- CoA_c + Pyruvate_c -> Acetyl CoA c + Formate_c in the cytosol. Pyruvate formate lyase (EC 2.3.1.54), encoded by GenBank_formate_acetyltransferase_Clo1313_1717.
- Acetyl CoA c + H plus c + NADH_c -> Acetaldehyde_c + CoA_c + NAD_c in the cytosol. Acetaldehyde dehydrogenase (acetylating), NADH-using (EC 1.2.1.10), encoded by GenBank_iron__containing_alcohol_dehydrogenase_Clo1313_1798.
- Acetaldehyde_c + H plus c + NADH_c -> Ethanol_c + NAD_c in the cytosol. Alcohol dehydrogenase (ethanol), NADH-using (EC 1.1.1.1, 1.1.1.71), encoded by GenBank_iron__containing_alcohol_dehydrogenase_Clo1313_1798.
- Acetyl CoA c + Phosphate_c <-> Acetylphosphate_c + CoA_c in the cytosol. Phosphotransacetylase (EC 2.3.1.8), encoded by GenBank_phosphate_acetyltransferase_Clo1313_1185.
- Acetylphosphate_c + ADP_c <-> Acetate_c + ATP_c in the cytosol. Acetate kinase (EC 2.7.2.1, 2.7.2.15), encoded by GenBank_acetate_kinase_Clo1313_1186.
- Acetate_c + ATP_c + CoA_c -> Acetyl CoA c + AMP_c + PPi_c in the cytosol. Acetyl-CoA synthetase (EC 6.2.1.1), encoded by GenBank_AMP__dependent_synthetase_and_ligase_Clo1313_1686.
- Acetyl CoA c + AMP_c + H plus c <-> CoA_c + Acetyl adenylate c in the cytosol. acetyl adenylate:CoA acetyltransferase (EC 6.2.1.1), encoded by GenBank_AMP__dependent_synthetase_and_ligase_Clo1313_1686.
- Acetate_c + H plus c + ATP_c -> Acetyl adenylate c + PPi_c in the cytosol. ATP:acetate adenylyltransferase (EC 6.2.1.1), encoded by GenBank_AMP__dependent_synthetase_and_ligase_Clo1313_1686.

Genes: GenBank_formate_acetyltransferase_Clo1313_1717, GenBank_iron__containing_alcohol_dehydrogenase_Clo1313_1798, GenBank_phosphate_acetyltransferase_Clo1313_1185, GenBank_AMP__dependent_synthetase_and_ligase_Clo1313_1686, GenBank_acetate_kinase_Clo1313_1186, GenBank_Conserved_carboxylase_region_Clo1313_1523, GenBank_malic_protein_NAD__binding_protein_Clo1313_1879